AGORA2 Escherichia coli KTE154: Glycerophospholipid metabolism (part 1 of 2)
Organism: Escherichia coli KTE154
204 reactions and 71 genes.

1. 2-Acyl-1-(1-alkenyl)-sn-glycero-3-phosphate hydrolase
   2-Acyl-1-(1-Alkenyl)-Sn-Glycero-3-Phosphate + H2O ⇌ 1-Alkenyl-2-acylglycerol + 2 H+ + phosphate  (cytosol)
   Genes: WP_001336489.1

2. CDPcholine:1-alkenyl-2-acylglycerol cholinephosphotransferase
   1-Alkenyl-2-acylglycerol + CDPcholine ⇌ Choline plasmalogen + CMP + H+  (cytosol)
   Genes: WP_001297350.1

3. Acetyl-CoA:1-alkyl-sn-glycero-3-phosphate 2-O-acetyltransferase
   1-alkyl-sn-glycerol 3-phosphate(1-) + Acetyl-CoA + H+ ⇌ 2-Acetyl-1-alkyl-sn-glycero-3-phosphate + CoA  (cytosol)
   Genes: A317_RS22565 or WP_000989419.1

4. 14-methyl-hexa-decanoyl-ACP[acyl-carrier-protein] transferase, EC 2.3.1.180
   14-methyl-hexa-decanoyl-ACP + CoA ⇌ acyl carrier protein + fa12coa,Anteiso-C17:0 CoA Anteisoheptadecanoyl-CoA  (cytosol)
   Genes: A317_RS18875

5. 2-methylbutanoyl-CoA[acyl-carrier-protein] transferase, EC 2.3.1.180
   2-methylbutanoyl-CoA(4-) + acyl carrier protein ⇌ 2-methylbutanoyl-ACP,2-methylbutyryl-ACP + CoA  (cytosol)
   Genes: A317_RS18875

6. 12-methyl-tetra-decanoyl-ACP[acyl-carrier-protein] transferase, EC 2.3.1.180
   12-methyl-tetra-decanoyl-ACP + CoA ⇌ acyl carrier protein + fa4coa,Anteiso-C15:0 CoA Anteisopentadecanoyl-CoA  (cytosol)
   Genes: A317_RS18875

7. 2-methylpropionyl-CoA[acyl-carrier-protein] transferase, EC 2.3.1.180
   acyl carrier protein + isobutyryl-CoA(4-) ⇌ 2-methylpropionyl-ACP,isobutyryl-ACP + CoA  (cytosol)
   Genes: A317_RS18875

8. 14-methyl-pentadecanoyl-ACP[acyl-carrier-protein] transferase, EC 2.3.1.180
   14-methyl-pentadecanoyl-ACP + CoA ⇌ acyl carrier protein + fa6coa,Iso-C16:0 CoA Isohexadecanoyl-CoA  (cytosol)
   Genes: A317_RS18875

9. 15-methyl-hexa-decanoyl-ACP[acyl-carrier-protein] transferase, EC 2.3.1.180
   15-methyl-hexa-decanoyl-ACP + CoA ⇌ acyl carrier protein + fa11coa, Iso-C17:0 CoA Isoheptadecanoyl-CoA  (cytosol)
   Genes: A317_RS18875

10. 13-methyl-tetra-decanoyl-ACP[acyl-carrier-protein] transferase, EC 2.3.1.180
   13-methyl-tetra-decanoyl-ACP + CoA ⇌ acyl carrier protein + fa3coa,Iso-C15:0 CoA Isopentadecanoyl-CoA  (cytosol)
   Genes: A317_RS18875

11. 12-methyl-tridecanoyl-ACP[acyl-carrier-protein] transferase, EC 2.3.1.180
   12-methyl-tridecanoyl-ACP + CoA ⇌ acyl carrier protein + fa1coa,Iso-C14:0 CoA Isotetradecanoyl-CoA  (cytosol)
   Genes: A317_RS18875

12. 3-methylbutanoyl-CoA[acyl-carrier-protein] transferase, EC 2.3.1.180
   acyl carrier protein + Isovaleryl-CoA ⇌ 3-methylbutanoyl-ACP,isovaleryl-ACP + CoA  (cytosol)
   Genes: A317_RS18875

13. hexadecanoyl-ACP[acyl-carrier-protein] transferase, EC 2.3.1.180
   CoA + Palmitoyl-ACP (n-C16:0ACP) ⇌ acyl carrier protein + Palmitoyl-CoA (n-C16:0CoA)  (cytosol)
   Genes: A317_RS18875

14. stearyl-ACP[acyl-carrier-protein] transferase, EC 2.3.1.180
   CoA + Octadecanoyl-ACP (n-C18:0ACP) ⇌ acyl carrier protein + Stearoyl-CoA (n-C18:0CoA)  (cytosol)
   Genes: A317_RS18875

15. tetradecanoyl-ACP[acyl-carrier-protein] transferase, EC 2.3.1.180
   CoA + Myristoyl-ACP (n-C14:0ACP) ⇌ acyl carrier protein + Tetradecanoyl-CoA (n-C14:0CoA)  (cytosol)
   Genes: A317_RS18875

16. myristoyl-1-acylglycerol-3-phosphate O-acyltransferase, EC 2.3.1.51
   1-tetradecanoyl-sn-glycerol 3-phosphate + Tetradecanoyl-CoA (n-C14:0CoA) → CoA + 1,2-ditetradecanoyl-sn-glycerol 3-phosphate  (cytosol)
   Genes: A317_RS05395 or WP_000965722.1

17. CDP-diacylglycerol synthetase (n-C14:0), EC 2.7.7.41
   CTP + H+ + 1,2-ditetradecanoyl-sn-glycerol 3-phosphate → CDP-1,2-ditetradecanoylglycerol + Diphosphate  (cytosol)
   Genes: A317_RS14090 or A317_RS20575 or WP_000922446.1

18. CDP-Diacylglycerol pyrophostatase (n-C14:0), EC 3.6.1.26
   CDP-1,2-ditetradecanoylglycerol + H2O → CMP + 2 H+ + 1,2-ditetradecanoyl-sn-glycerol 3-phosphate  (cytosol)
   Genes: A317_RS10255

19. Phosphatidylglycerol synthase (n-C14:0), EC 2.7.8.5
   CDP-1,2-ditetradecanoylglycerol + Glycerol 3-phosphate → CMP + H+ + Phosphatidylglycerophosphate (ditetradecanoyl, n-C14:0)  (cytosol)
   Genes: A317_RS20570 or A317_RS23440 or WP_001160187.1

20. phosphatidylglycerol phosphate phosphatase (n-C14:0), EC 3.1.3.27
   H2O + Phosphatidylglycerophosphate (ditetradecanoyl, n-C14:0) → Phosphatidylglycerol (ditetradecanoyl, n-C14:0) + phosphate  (cytosol)
   Genes: (WP_001619198.1 or A317_RS15580) or (WP_001619378.1 or A317_RS20055)

21. myristoyl-cardiolipin synthase, EC 2.7.8.-
   2 Phosphatidylglycerol (ditetradecanoyl, n-C14:0) ⇌ cardiolipin (tetratetradecanoyl, n-C14:0) + Glycerol  (cytosol)
   Genes: A317_RS19585 or A317_RS17350

22. palmitoyl-cardiolipin synthase, EC 2.7.8.-
   2 Phosphatidylglycerol (dihexadecanoyl, n-C16:0) ⇌ cardiolipin (tetrahexadecanoyl, n-C16:0) + Glycerol  (cytosol)
   Genes: A317_RS17350 or A317_RS19585

23. stearoyl-cardiolipin synthase, EC 2.7.8.-
   2 Phosphatidylglycerol (dioctadecanoyl, n-C18:0) ⇌ cardiolipin (tetraoctadecanoyl, n-C18:0) + Glycerol  (cytosol)
   Genes: A317_RS17350 or A317_RS19585

24. anteisopentadecanoyl-cardiolipin synthase, EC 2.7.8.-
   2 Phosphatidylglycerol (12-methyl-tetradecanoyl, anteiso-C15) ⇌ cardiolipin (12-methyl-tetradecanoyl, anteiso-C15) + Glycerol  (cytosol)
   Genes: A317_RS19585 or A317_RS17350

25. anteisoheptadecanoyl-cardiolipin synthase, EC 2.7.8.-
   2 Phosphatidylglycerol (14-methyl-hexadecanoyl, anteiso-C17) ⇌ cardiolipin (14-methyl-hexadecanoyl, anteiso-C17) + Glycerol  (cytosol)
   Genes: A317_RS17350 or A317_RS19585

26. isotetradecanoyl-cardiolipin synthase, EC 2.7.8.-
   2 Phosphatidylglycerol (12-methyltridecanoyl, iso-C14) ⇌ cardiolipin (12-methyl-tridecanoyl, iso-C14) + Glycerol  (cytosol)
   Genes: A317_RS19585 or A317_RS17350

27. isopentadecanoyl-cardiolipin synthase, EC 2.7.8.-
   2 Phosphatidylglycerol (13-methyltetradecanoyl, iso-C15) ⇌ cardiolipin (13-methyl-tetradecanoyl, iso-C15) + Glycerol  (cytosol)
   Genes: A317_RS19585 or A317_RS17350

28. isohexadecanoyl-cardiolipin synthase, EC 2.7.8.-
   2 Phosphatidylglycerol (14-methylpentadecanoyl, iso-C16) ⇌ cardiolipin (14-methyl-pentadecanoyl, iso-C16) + Glycerol  (cytosol)
   Genes: A317_RS17350 or A317_RS19585

29. isoheptadecanoyl-cardiolipin synthase, EC 2.7.8.-
   2 Phosphatidylglycerol (15-methyl-hexadecanoyl, iso-C17) ⇌ cardiolipin (15-methyl-hexadecanoyl, iso-C17) + Glycerol  (cytosol)
   Genes: A317_RS19585 or A317_RS17350

30. Glycerol dehydrogenase, EC 1.1.1.6
   Glycerol + NAD+ → glycerone + H+ + NADH  (cytosol)
   Genes: (A317_RS16390 or WP_000374004.1 or A317_RS10400) or (WP_000374004.1 or A317_RS10400 or A317_RS16390)

31. Glycerol Kinase, EC 2.7.1.30
   ATP + Glycerol → ADP + Glycerol 3-phosphate + H+  (cytosol)
   Genes: WP_000136788.1 or A317_RS10295

32. glycerol-3-phosphate acyltransferase (C12:0), EC 2.3.1.15
   Dodecanoyl-ACP (n-C12:0ACP) + Glycerol 3-phosphate → 1-acyl-sn-glycerol 3-phosphate(2-) + acyl carrier protein  (cytosol)
   Genes: (A317_RS10870 or WP_001272796.1) or (A317_RS05610 and A317_RS18865)

33. 1-tetradecanoyl-sn-glycerol 3-phosphate O-acyltransferase (n-C12:0), EC 2.3.1.51
   1-acyl-sn-glycerol 3-phosphate(2-) + Dodecanoyl-ACP (n-C12:0ACP) → acyl carrier protein + 1,2-didodecanoyl-sn-glycerol 3-phosphate  (cytosol)
   Genes: A317_RS05395 or WP_000965722.1

34. CDP-diacylglycerol synthetase (n-C12:0), EC 2.7.7.41
   CTP + H+ + 1,2-didodecanoyl-sn-glycerol 3-phosphate → CDP-1,2-didodecanoylglycerol + Diphosphate  (cytosol)
   Genes: A317_RS14090 or A317_RS20575 or WP_000922446.1

35. CDP-Diacylglycerol pyrophostatase (n-C12:0), EC 3.6.1.26
   CDP-1,2-didodecanoylglycerol + H2O → CMP + 2 H+ + 1,2-didodecanoyl-sn-glycerol 3-phosphate  (cytosol)
   Genes: A317_RS10255

36. Phosphatidylglycerol synthase (n-C12:0), EC 2.7.8.5
   CDP-1,2-didodecanoylglycerol + Glycerol 3-phosphate → CMP + H+ + Phosphatidylglycerophosphate (didodecanoyl, n-C12:0)  (cytosol)
   Genes: WP_001160187.1 or A317_RS23440 or A317_RS20570

37. phosphatidylglycerol phosphate phosphatase (n-C14:0), EC 3.1.3.27
   H2O + Phosphatidylglycerophosphate (didodecanoyl, n-C12:0) → Phosphatidylglycerol (didodecanoyl, n-C12:0) + phosphate  (cytosol)
   Genes: (A317_RS15580 or WP_001619198.1) or (A317_RS20055 or WP_001619378.1)

38. Phosphatidylserine syntase (n-C12:0), EC 2.7.8.8
   CDP-1,2-didodecanoylglycerol + L-serine → CMP + H+ + phosphatidylserine (didodecanoyl, n-C12:0)  (cytosol)
   Genes: A317_RS03025

39. Phosphatidylserine decarboxylase (n-C12:0), EC 4.1.1.65
   H+ + phosphatidylserine (didodecanoyl, n-C12:0) → CO2 + phosphatidylethanolamine (didodecanoyl, n-C12:0)  (cytosol)
   Genes: WP_001619064.1 or A317_RS11670

40. Lysophospholipase L1 (2-acylglycerophosphotidate, n-C12:0), EC 3.1.1.5
   1-acyl-sn-glycerol 3-phosphate(2-) + H2O → laurate + Glycerol 3-phosphate + H+  (cytosol)
   Genes: WP_000487654.1 or A317_RS09760

41. glycerol-3-phosphate acyltransferase (C14:0), EC 2.3.1.15
   Glycerol 3-phosphate + Myristoyl-ACP (n-C14:0ACP) → 1-tetradecanoyl-sn-glycerol 3-phosphate + acyl carrier protein  (cytosol)
   Genes: (WP_001272796.1 or A317_RS10870) or (A317_RS18865 and A317_RS05610)

42. 1-tetradecanoyl-sn-glycerol 3-phosphate O-acyltransferase (n-C14:0), EC 2.3.1.51
   1-tetradecanoyl-sn-glycerol 3-phosphate + Myristoyl-ACP (n-C14:0ACP) → acyl carrier protein + 1,2-ditetradecanoyl-sn-glycerol 3-phosphate  (cytosol)
   Genes: A317_RS05395 or WP_000965722.1

43. Lysophospholipase L1 (2-acylglycerophosphotidate, n-C14:0), EC 3.1.1.5
   1-tetradecanoyl-sn-glycerol 3-phosphate + H2O → Glycerol 3-phosphate + H+ + tetradecanoate (n-C14:0)  (cytosol)
   Genes: WP_000487654.1 or A317_RS09760

44. glycerol-3-phosphate acyltransferase (C14:1), EC 2.3.1.15
   Glycerol 3-phosphate + cis-tetradec-7-enoyl-[acyl-carrier protein] (n-C14:1) → 1-tetradec-7-enoyl-sn-glycerol 3-phosphate + acyl carrier protein  (cytosol)
   Genes: (WP_001272796.1 or A317_RS10870) or (A317_RS05610 and A317_RS18865)

45. 1-tetradec-7-enoyl-sn-glycerol 3-phosphate O-acyltransferase (n-C14:1), EC 2.3.1.51
   1-tetradec-7-enoyl-sn-glycerol 3-phosphate + cis-tetradec-7-enoyl-[acyl-carrier protein] (n-C14:1) → acyl carrier protein + 1,2-ditetradec-7-enoyl-sn-glycerol 3-phosphate  (cytosol)
   Genes: WP_000965722.1 or A317_RS05395

46. CDP-diacylglycerol synthetase (n-C14:1), EC 2.7.7.41
   CTP + H+ + 1,2-ditetradec-7-enoyl-sn-glycerol 3-phosphate → CDP-1,2-ditetradec-7-enoylglycerol + Diphosphate  (cytosol)
   Genes: WP_000922446.1 or A317_RS14090 or A317_RS20575

47. CDP-Diacylglycerol pyrophostatase (n-C14:1), EC 3.6.1.26
   CDP-1,2-ditetradec-7-enoylglycerol + H2O → CMP + 2 H+ + 1,2-ditetradec-7-enoyl-sn-glycerol 3-phosphate  (cytosol)
   Genes: A317_RS10255

48. Phosphatidylglycerol synthase (n-C14:1), EC 2.7.8.5
   CDP-1,2-ditetradec-7-enoylglycerol + Glycerol 3-phosphate → CMP + H+ + Phosphatidylglycerophosphate (ditetradec-7-enoyl, n-C14:1)  (cytosol)
   Genes: WP_001160187.1 or A317_RS20570 or A317_RS23440

49. phosphatidylglycerol phosphate phosphatase (n-C14:1), EC 3.1.3.27
   H2O + Phosphatidylglycerophosphate (ditetradec-7-enoyl, n-C14:1) → Phosphatidylglycerol (ditetradec-7-enoyl, n-C14:1) + phosphate  (cytosol)
   Genes: (WP_001619198.1 or A317_RS15580) or (WP_001619378.1 or A317_RS20055)

50. Phosphatidylserine syntase (n-C14:1), EC 2.7.8.8
   CDP-1,2-ditetradec-7-enoylglycerol + L-serine → CMP + H+ + phosphatidylserine (ditetradec-7-enoyl, n-C14:1)  (cytosol)
   Genes: A317_RS03025

51. Phosphatidylserine decarboxylase (n-C14:1), EC 4.1.1.65
   H+ + phosphatidylserine (ditetradec-7-enoyl, n-C14:1) → CO2 + phosphatidylethanolamine (ditetradec-7-enoyl, n-C14:1)  (cytosol)
   Genes: A317_RS11670 or WP_001619064.1

52. Lysophospholipase L1 (2-acylglycerophosphotidate, n-C14:1), EC 3.1.1.5
   1-tetradec-7-enoyl-sn-glycerol 3-phosphate + H2O → Glycerol 3-phosphate + H+ + tetradecenoate (n-C14:1)  (cytosol)
   Genes: A317_RS09760 or WP_000487654.1

53. glycerol-3-phosphate acyltransferase (C16:0), EC 2.3.1.15
   Glycerol 3-phosphate + Palmitoyl-ACP (n-C16:0ACP) → 1-hexadecanoyl-sn-glycerol 3-phosphate + acyl carrier protein  (cytosol)
   Genes: (A317_RS10870 or WP_001272796.1) or (A317_RS18865 and A317_RS05610)

54. palmitoyl-1-acylglycerol-3-phosphate O-acyltransferase, EC 2.3.1.51
   1-hexadecanoyl-sn-glycerol 3-phosphate + Palmitoyl-CoA (n-C16:0CoA) → CoA + 1,2-dihexadecanoyl-sn-glycerol 3-phosphate  (cytosol)
   Genes: A317_RS05395 or WP_000965722.1

55. CDP-diacylglycerol synthetase (n-C16:0), EC 2.7.7.41
   CTP + H+ + 1,2-dihexadecanoyl-sn-glycerol 3-phosphate → CDP-1,2-dihexadecanoylglycerol + Diphosphate  (cytosol)
   Genes: WP_000922446.1 or A317_RS14090 or A317_RS20575

56. CDP-Diacylglycerol pyrophostatase (n-C16:0), EC 3.6.1.26
   CDP-1,2-dihexadecanoylglycerol + H2O → CMP + 2 H+ + 1,2-dihexadecanoyl-sn-glycerol 3-phosphate  (cytosol)
   Genes: A317_RS10255

57. Phosphatidylglycerol synthase (n-C16:0), EC 2.7.8.5
   CDP-1,2-dihexadecanoylglycerol + Glycerol 3-phosphate → CMP + H+ + Phosphatidylglycerophosphate (dihexadecanoyl, n-C16:0)  (cytosol)
   Genes: WP_001160187.1 or A317_RS23440 or A317_RS20570

58. phosphatidylglycerol phosphate phosphatase (n-C16:0), EC 3.1.3.27
   H2O + Phosphatidylglycerophosphate (dihexadecanoyl, n-C16:0) → Phosphatidylglycerol (dihexadecanoyl, n-C16:0) + phosphate  (cytosol)
   Genes: (A317_RS15580 or WP_001619198.1) or (A317_RS20055 or WP_001619378.1)

59. Phosphatidylserine syntase (n-C16:0), EC 2.7.8.8
   CDP-1,2-dihexadecanoylglycerol + L-serine → CMP + H+ + phosphatidylserine (dihexadecanoyl, n-C16:0)  (cytosol)
   Genes: A317_RS03025

60. Phosphatidylserine decarboxylase (n-C16:0), EC 4.1.1.65
   H+ + phosphatidylserine (dihexadecanoyl, n-C16:0) → CO2 + phosphatidylethanolamine (dihexadecanoyl, n-C16:0)  (cytosol)
   Genes: WP_001619064.1 or A317_RS11670

61. 1-hexadecanoyl-sn-glycerol 3-phosphate O-acyltransferase (n-C16:0), EC 2.3.1.51
   1-hexadecanoyl-sn-glycerol 3-phosphate + Palmitoyl-ACP (n-C16:0ACP) → acyl carrier protein + 1,2-dihexadecanoyl-sn-glycerol 3-phosphate  (cytosol)
   Genes: A317_RS05395 or WP_000965722.1

62. Lysophospholipase L1 (2-acylglycerophosphotidate, n-C16:0), EC 3.1.1.5
   1-hexadecanoyl-sn-glycerol 3-phosphate + H2O → Glycerol 3-phosphate + H+ + Hexadecanoate (n-C16:0)  (cytosol)
   Genes: WP_000487654.1 or A317_RS09760

63. glycerol-3-phosphate acyltransferase (C16:1), EC 2.3.1.15
   Glycerol 3-phosphate + cis-hexadec-9-enoyl-[acyl-carrier protein] (n-C16:1) → 1-hexadec-9-enoyl-sn-glycerol 3-phosphate + acyl carrier protein  (cytosol)
   Genes: (WP_001272796.1 or A317_RS10870) or (A317_RS05610 and A317_RS18865)

64. 1-hexadec-7-enoyl-sn-glycerol 3-phosphate O-acyltransferase (n-C16:1), EC 2.3.1.51
   1-hexadec-9-enoyl-sn-glycerol 3-phosphate + cis-hexadec-9-enoyl-[acyl-carrier protein] (n-C16:1) → acyl carrier protein + 1,2-dihexadec-9-enoyl-sn-glycerol 3-phosphate  (cytosol)
   Genes: WP_000965722.1 or A317_RS05395

65. CDP-diacylglycerol synthetase (n-C16:1), EC 2.7.7.41
   CTP + H+ + 1,2-dihexadec-9-enoyl-sn-glycerol 3-phosphate → CDP-1,2-dihexadec-9-enoylglycerol + Diphosphate  (cytosol)
   Genes: A317_RS20575 or A317_RS14090 or WP_000922446.1

66. CDP-Diacylglycerol pyrophostatase (n-C16:1), EC 3.6.1.26
   CDP-1,2-dihexadec-9-enoylglycerol + H2O → CMP + 2 H+ + 1,2-dihexadec-9-enoyl-sn-glycerol 3-phosphate  (cytosol)
   Genes: A317_RS10255

67. Phosphatidylglycerol synthase (n-C16:1), EC 2.7.8.5
   CDP-1,2-dihexadec-9-enoylglycerol + Glycerol 3-phosphate → CMP + H+ + Phosphatidylglycerophosphate (dihexadec-9-enoyl, n-C16:1)  (cytosol)
   Genes: WP_001160187.1 or A317_RS20570 or A317_RS23440

68. phosphatidylglycerol phosphate phosphatase (n-C16:1), EC 3.1.3.27
   H2O + Phosphatidylglycerophosphate (dihexadec-9-enoyl, n-C16:1) → Phosphatidylglycerol (dihexadec-9-enoyl, n-C16:1) + phosphate  (cytosol)
   Genes: (WP_001619198.1 or A317_RS15580) or (WP_001619378.1 or A317_RS20055)

69. Phosphatidylserine syntase (n-C16:1), EC 2.7.8.8
   CDP-1,2-dihexadec-9-enoylglycerol + L-serine → CMP + H+ + phosphatidylserine (dihexadec-9-enoyl, n-C16:1)  (cytosol)
   Genes: A317_RS03025

70. Phosphatidylserine decarboxylase (n-C16:1), EC 4.1.1.65
   H+ + phosphatidylserine (dihexadec-9-enoyl, n-C16:1) → CO2 + phosphatidylethanolamine (dihexadec-9enoyl, n-C16:1)  (cytosol)
   Genes: WP_001619064.1 or A317_RS11670

71. Lysophospholipase L1 (2-acylglycerophosphotidate, n-C16:1), EC 3.1.1.5
   1-hexadec-9-enoyl-sn-glycerol 3-phosphate + H2O → Glycerol 3-phosphate + H+ + Hexadecenoate (n-C16:1)  (cytosol)
   Genes: WP_000487654.1 or A317_RS09760

72. glycerol-3-phosphate acyltransferase (C18:0), EC 2.3.1.15
   Glycerol 3-phosphate + Octadecanoyl-ACP (n-C18:0ACP) → 1-octadecanoyl-sn-glycerol 3-phosphate + acyl carrier protein  (cytosol)
   Genes: (WP_001272796.1 or A317_RS10870) or (A317_RS05610 and A317_RS18865)

73. stearoyl-1-acylglycerol-3-phosphate O-acyltransferase, EC 2.3.1.51
   1-octadecanoyl-sn-glycerol 3-phosphate + Stearoyl-CoA (n-C18:0CoA) → CoA + 1,2-dioctadecanoyl-sn-glycerol 3-phosphate  (cytosol)
   Genes: WP_000965722.1 or A317_RS05395

74. CDP-diacylglycerol synthetase (n-C18:0), EC 2.7.7.41
   CTP + H+ + 1,2-dioctadecanoyl-sn-glycerol 3-phosphate → CDP-1,2-dioctadecanoylglycerol + Diphosphate  (cytosol)
   Genes: WP_000922446.1 or A317_RS20575 or A317_RS14090

75. CDP-Diacylglycerol pyrophostatase (n-C18:0), EC 3.6.1.26
   CDP-1,2-dioctadecanoylglycerol + H2O → CMP + 2 H+ + 1,2-dioctadecanoyl-sn-glycerol 3-phosphate  (cytosol)
   Genes: A317_RS10255

76. Phosphatidylglycerol synthase (n-C18:0), EC 2.7.8.5
   CDP-1,2-dioctadecanoylglycerol + Glycerol 3-phosphate → CMP + H+ + Phosphatidylglycerophosphate (dioctadecanoyl, n-C18:0)  (cytosol)
   Genes: A317_RS23440 or A317_RS20570 or WP_001160187.1

77. phosphatidylglycerol phosphate phosphatase (n-C18:0), EC 3.1.3.27
   H2O + Phosphatidylglycerophosphate (dioctadecanoyl, n-C18:0) → Phosphatidylglycerol (dioctadecanoyl, n-C18:0) + phosphate  (cytosol)
   Genes: (A317_RS15580 or WP_001619198.1) or (WP_001619378.1 or A317_RS20055)

78. Phosphatidylserine syntase (n-C18:0), EC 2.7.8.8
   CDP-1,2-dioctadecanoylglycerol + L-serine → CMP + H+ + phosphatidylserine (dioctadecanoyl, n-C18:0)  (cytosol)
   Genes: A317_RS03025

79. Phosphatidylserine decarboxylase (n-C18:0), EC 4.1.1.65
   H+ + phosphatidylserine (dioctadecanoyl, n-C18:0) → CO2 + phosphatidylethanolamine (dioctadecanoyl, n-C18:0)  (cytosol)
   Genes: A317_RS11670 or WP_001619064.1

80. 1-octadecanoyl-sn-glycerol 3-phosphate O-acyltransferase (n-C18:0), EC 2.3.1.51
   1-octadecanoyl-sn-glycerol 3-phosphate + Octadecanoyl-ACP (n-C18:0ACP) → acyl carrier protein + 1,2-dioctadecanoyl-sn-glycerol 3-phosphate  (cytosol)
   Genes: A317_RS05395 or WP_000965722.1

81. Lysophospholipase L1 (2-acylglycerophosphotidate, n-C18:0), EC 3.1.1.5
   1-octadecanoyl-sn-glycerol 3-phosphate + H2O → Glycerol 3-phosphate + H+ + octadecanoate (n-C18:0)  (cytosol)
   Genes: A317_RS09760 or WP_000487654.1

82. glycerol-3-phosphate acyltransferase (C18:1), EC 2.3.1.15
   Glycerol 3-phosphate + cis-octadec-11-enoyl-[acyl-carrier protein] (n-C18:1) → 1-octadec-11-enoyl-sn-glycerol 3-phosphate + acyl carrier protein  (cytosol)
   Genes: (A317_RS10870 or WP_001272796.1) or (A317_RS05610 and A317_RS18865)

83. 1-octadec-7-enoyl-sn-glycerol 3-phosphate O-acyltransferase (n-C18:1), EC 2.3.1.51
   1-octadec-11-enoyl-sn-glycerol 3-phosphate + cis-octadec-11-enoyl-[acyl-carrier protein] (n-C18:1) → acyl carrier protein + 1,2-dioctadec-11-enoyl-sn-glycerol 3-phosphate  (cytosol)
   Genes: A317_RS05395 or WP_000965722.1

84. CDP-diacylglycerol synthetase (n-C18:1), EC 2.7.7.41
   CTP + H+ + 1,2-dioctadec-11-enoyl-sn-glycerol 3-phosphate → CDP-1,2-dioctadec-11-enoylglycerol + Diphosphate  (cytosol)
   Genes: WP_000922446.1 or A317_RS20575 or A317_RS14090

85. CDP-Diacylglycerol pyrophostatase (n-C18:1), EC 3.6.1.26
   CDP-1,2-dioctadec-11-enoylglycerol + H2O → CMP + 2 H+ + 1,2-dioctadec-11-enoyl-sn-glycerol 3-phosphate  (cytosol)
   Genes: A317_RS10255

86. Phosphatidylglycerol synthase (n-C18:1), EC 2.7.8.5
   CDP-1,2-dioctadec-11-enoylglycerol + Glycerol 3-phosphate → CMP + H+ + Phosphatidylglycerophosphate (dioctadec-11-enoyl, n-C18:1)  (cytosol)
   Genes: A317_RS20570 or A317_RS23440 or WP_001160187.1

87. phosphatidylglycerol phosphate phosphatase (n-C18:1), EC 3.1.3.27
   H2O + Phosphatidylglycerophosphate (dioctadec-11-enoyl, n-C18:1) → Phosphatidylglycerol (dioctadec-11-enoyl, n-C18:1) + phosphate  (cytosol)
   Genes: (WP_001619198.1 or A317_RS15580) or (A317_RS20055 or WP_001619378.1)

88. Phosphatidylserine syntase (n-C18:1), EC 2.7.8.8
   CDP-1,2-dioctadec-11-enoylglycerol + L-serine → CMP + H+ + phosphatidylserine (dioctadec-11-enoyl, n-C18:1)  (cytosol)
   Genes: A317_RS03025

89. Phosphatidylserine decarboxylase (n-C18:1), EC 4.1.1.65
   H+ + phosphatidylserine (dioctadec-11-enoyl, n-C18:1) → CO2 + phosphatidylethanolamine (dioctadec-11-enoyl, n-C18:1)  (cytosol)
   Genes: WP_001619064.1 or A317_RS11670

90. Lysophospholipase L1 (2-acylglycerophosphotidate, n-C18:1), EC 3.1.1.5
   1-octadec-11-enoyl-sn-glycerol 3-phosphate + H2O → Glycerol 3-phosphate + H+ + octadecenoate (n-C18:1)  (cytosol)
   Genes: WP_000487654.1 or A317_RS09760

91. anteisopentadecanoyl-glycerol-3-phosphate O-acyltransferase, EC 2.3.1.15
   fa4coa,Anteiso-C15:0 CoA Anteisopentadecanoyl-CoA + Glycerol 3-phosphate + H+ → 1-anteisopentadecanoyl-sn-glycerol 3-phosphate (12-methyl-tetradecanoyl, anteiso-C15) + CoA  (cytosol)
   Genes: (WP_001272796.1 or A317_RS10870) or (A317_RS18865 and A317_RS05610)

92. anteisopentadecanoyl-1-acylglycerol-3-phosphate O-acyltransferase, EC 2.3.1.51
   1-anteisopentadecanoyl-sn-glycerol 3-phosphate (12-methyl-tetradecanoyl, anteiso-C15) + fa4coa,Anteiso-C15:0 CoA Anteisopentadecanoyl-CoA → CoA + H+ + 1,2-dianteisopentadecanoyl-sn-glycerol 3-phosphate (12-methyl-tetradecanoyl, anteiso-C15)  (cytosol)
   Genes: A317_RS05395 or WP_000965722.1

93. anteisopentadecanoyl-phosphatidate cytidylyltransferase, EC 2.7.7.41
   CTP + H+ + 1,2-dianteisopentadecanoyl-sn-glycerol 3-phosphate (12-methyl-tetradecanoyl, anteiso-C15) → CDP-1,2-dianteisopentadecanoylglycerol (12-methyl-tetradecanoyl, anteiso-C15) + Diphosphate  (cytosol)
   Genes: A317_RS20575 or A317_RS14090 or WP_000922446.1

94. anteisopentadecanoyl-CDPdiacylglycerolsn-glycerol-3-phosphate 3-phosphatidyltransferase, EC 2.7.8.5
   CDP-1,2-dianteisopentadecanoylglycerol (12-methyl-tetradecanoyl, anteiso-C15) + Glycerol 3-phosphate → CMP + H+ + Phosphatidylglycerophosphate (12-methyl-tetradecanoyl, anteiso-C15)  (cytosol)
   Genes: WP_001160187.1 or A317_RS23440 or A317_RS20570

95. anteisopentadecanoyl-Phosphatidylglycerophosphate phosphohydrolase, EC 3.1.3.27
   H2O + Phosphatidylglycerophosphate (12-methyl-tetradecanoyl, anteiso-C15) → Phosphatidylglycerol (12-methyl-tetradecanoyl, anteiso-C15) + phosphate  (cytosol)
   Genes: (A317_RS15580 or WP_001619198.1) or (WP_001619378.1 or A317_RS20055)

96. anteisopentadecanoyl-CDPdiacylglycerol-serine O-phosphatidyltransferase, EC 2.7.8.8
   CDP-1,2-dianteisopentadecanoylglycerol (12-methyl-tetradecanoyl, anteiso-C15) + L-serine → CMP + H+ + Phosphatidylserine (12-methyl-tetradecanoyl, anteiso-C15)  (cytosol)
   Genes: A317_RS03025

97. anteisopentadecanoyl-phosphatidylserine decarboxylase, EC 4.1.1.65
   H+ + Phosphatidylserine (12-methyl-tetradecanoyl, anteiso-C15) → CO2 + Phosphatidylethanolamine (12-methyl-tetradecanoyl, anteiso-C15)  (cytosol)
   Genes: A317_RS11670 or WP_001619064.1

98. anteisoheptadecanoyl-glycerol-3-phosphate O-acyltransferase, EC 2.3.1.15
   fa12coa,Anteiso-C17:0 CoA Anteisoheptadecanoyl-CoA + Glycerol 3-phosphate → 1-anteisoheptadecanoyl-sn-glycerol 3-phosphate (14-methyl-hexadecanoyl, anteiso-C17) + CoA  (cytosol)
   Genes: (A317_RS10870 or WP_001272796.1) or (A317_RS05610 and A317_RS18865)

99. anteisoheptadecanoyl-1-acylglycerol-3-phosphate O-acyltransferase, EC 2.3.1.51
   1-anteisoheptadecanoyl-sn-glycerol 3-phosphate (14-methyl-hexadecanoyl, anteiso-C17) + fa12coa,Anteiso-C17:0 CoA Anteisoheptadecanoyl-CoA → CoA + 1,2-dianteisoheptadecanoyl-sn-glycerol 3-phosphate (14-methyl-hexadecanoyl, anteiso-C17)  (cytosol)
   Genes: A317_RS05395 or WP_000965722.1

100. anteisoheptadecanoyl-phosphatidate cytidylyltransferase, EC 2.7.7.41
   CTP + H+ + 1,2-dianteisoheptadecanoyl-sn-glycerol 3-phosphate (14-methyl-hexadecanoyl, anteiso-C17) → CDP-1,2-dianteisoheptadecanoylglycerol (14-methyl-hexadecanoyl, anteiso-C17) + Diphosphate  (cytosol)
   Genes: WP_000922446.1 or A317_RS20575 or A317_RS14090

101. anteisoheptadecanoyl-CDPdiacylglycerolsn-glycerol-3-phosphate 3-phosphatidyltransferase, EC 2.7.8.5
   CDP-1,2-dianteisoheptadecanoylglycerol (14-methyl-hexadecanoyl, anteiso-C17) + Glycerol 3-phosphate → CMP + H+ + Phosphatidylglycerophosphate (14-methyl-hexadecanoyl, anteiso-C17)  (cytosol)
   Genes: A317_RS20570 or A317_RS23440 or WP_001160187.1

102. anteisoheptadecanoyl-Phosphatidylglycerophosphate phosphohydrolase, EC 3.1.3.27
   H2O + Phosphatidylglycerophosphate (14-methyl-hexadecanoyl, anteiso-C17) → Phosphatidylglycerol (14-methyl-hexadecanoyl, anteiso-C17) + phosphate  (cytosol)
   Genes: (A317_RS15580 or WP_001619198.1) or (A317_RS20055 or WP_001619378.1)

103. anteisoheptadecanoyl-CDPdiacylglycerol-serine O-phosphatidyltransferase, EC 2.7.8.8
   CDP-1,2-dianteisoheptadecanoylglycerol (14-methyl-hexadecanoyl, anteiso-C17) + L-serine → CMP + H+ + Phosphatidylserine (14-methyl-hexadecanoyl, anteiso-C17)  (cytosol)
   Genes: A317_RS03025

104. anteisoheptadecanoyl-phosphatidylserine decarboxylase, EC 4.1.1.65
   H+ + Phosphatidylserine (14-methyl-hexadecanoyl, anteiso-C17) → CO2 + Phosphatidylethanolamine (14-methyl-hexadecanoyl, anteiso-C17)  (cytosol)
   Genes: WP_001619064.1 or A317_RS11670